Paracoccus_newNamespaces_cFBA (Riemer1818/cattlelyst_models_2021): L-idonate degradation
Organism: Paracoccus denitrificans
4 reactions and 3 genes.
The model file names no subsystems; reactions are grouped by the subsystem or pathway that their identifiers have in BiGG, VMH, KEGG or MetaCyc, so a group may be only a fragment of its pathway.

1. D-Gluconate:NAD+ 5-oxidoreductase, EC 1.1.1.69
   NAD + GLCN <-> H+ + NADH + 5-Dehydrogluconate  (cytosol)
   Genes: fig|266.10.peg.4602 or fig|266.10.peg.4694

2. D-Gluconate:NADP+ 5-oxidoreductase, EC 1.1.1.69
   NADP + GLCN <-> H+ + NADPH + 5-Dehydrogluconate  (cytosol)
   Genes: fig|266.10.peg.4694 or fig|266.10.peg.4602

3. L-Idonate:NADP oxidoreductase, EC 1.1.1.128, 1.1.1.264
   NADP + L-Idonate <-> H+ + NADPH + 5-Dehydrogluconate  (cytosol)
   Genes: fig|266.10.peg.684 or fig|266.10.peg.684

4. L-Idonate:NAD oxidoreductase, EC 1.1.1.264, 1.1.1.366
   NAD + L-Idonate <-> H+ + NADH + 5-Dehydrogluconate  (cytosol)
   Genes: fig|266.10.peg.684 or fig|266.10.peg.684

Genes: fig|266.10.peg.4602, fig|266.10.peg.4694, fig|266.10.peg.684